Path2Models BMID000000140417: Toluene degradation
Organism: Oceanithermus profundus (strain DSM 14977 / NBRC 100410 / VKM B-2274 / 506)
1 reaction and 1 gene.
The model assigns no subsystems; reactions are grouped by the KEGG pathway of their KEGG reaction, so a group may be only a fragment of its pathway. Arrows are two-way because the pipeline did not curate directions.

1. R05599, EC 4.2.1.-
   H2O + (E)-2-benzylidenesuccinyl-CoA(5-) <-> 2-carboxymethyl-3-hydroxyphenylpropionyl-CoA  (intracellular)
   Genes: MetaCyc_GH5I_2040_MONOMER